Retinol metabolism in Salmonella heidelberg (strain SL476)
Subsystem of Path2Models BMID000000141208, a genome-scale metabolic model of Salmonella heidelberg (strain SL476). It holds 2 reactions and 2 genes.
The model assigns no subsystems; reactions are grouped by the KEGG pathway of their KEGG reaction, so a group may be only a fragment of its pathway. Arrows are two-way because the pipeline did not curate directions.

reaction | equation | compartment | EC | gene rule | PMID
retinol:NAD+ oxidoreductase | H(+) + NADH(2-) + retinal ⇌ all-trans-retinol + NAD(+) | intracellular | 1.1.1.1, 1.1.1.105 | SeHA_C1744 or SeHA_C1805 | -
retinol: NADP+ oxidoreductase | H(+) + retinal + NADPH ⇌ all-trans-retinol + NADP(+) | intracellular | 1.1.1.-, 1.1.1.105, 1.1.1.300 | SeHA_C1744 or SeHA_C1805 | -

Genes: SeHA_C1744, SeHA_C1805